ModelinRefCondition_trp_L_c (bgoli/cbmpy-dev): genome-scale metabolic model of an organism or community that the file does not name
File ModelinRefCondition_trp_L_c.xml in the GitHub repository bgoli/cbmpy-dev.
Model "FAMESynFBAModel_5a03c09ddb57799ed03435916b9114e0" (cbmpy_fbc_model) generated with CBMPy (0.7.3.346) on Sun, 09 Oct 2016 21:56:03.

The model has 905 reactions, 817 metabolites and 0 genes. Metabolites by compartment: cytosol 696, periplasm 59, extracellular space 52, thylakoid lumen 10.
The model file names no subsystems; reactions are grouped by the subsystem or pathway that their identifiers have in BiGG, VMH, KEGG or MetaCyc, so a group may be only a fragment of its pathway.

Subsystems (reactions, genes):
- Cell Envelope Biosynthesis: 70, 0
- Cofactor and Prosthetic Group Biosynthesis: 67, 0
- Exchange and demand reactions: 61, 0
- Reactions with no subsystem: 47, 0
- Transport, Outer Membrane Porin: 44, 0
- Nucleotide Salvage Pathway: 40, 0
- Transport: 35, 0
- Arginine and proline metabolism: 34, 0
- Fatty acid biosynthesis: 30, 0
- Glycerophospholipid metabolism: 24, 0
- Transport, Inner Membrane: 23, 0
- Galactolipids metabolism: 23, 0
- Glycolysis / Gluconeogenesis: 22, 0
- Alternate Carbon Metabolism: 19, 0
- Tyrosine, Tryptophan, and Phenylalanine Metabolism: 19, 0
- tRNA charging: 19, 0
- Porphyrin and chlorophyll metabolism: 19, 0
- Purine and Pyrimidine Biosynthesis: 17, 0
- Oxidative Phosphorylation: 16, 0
- Valine, leucine, and isoleucine metabolism: 14, 0
- Carotenoid biosynthesis: 13, 0
- Pentose phosphate pathway: 12, 0
- Folate Metabolism: 12, 0
- Photosynthesis: 11, 0
- Inorganic Ion Transport and Metabolism: 11, 0
- Sulfolipid Biosynthesis: 10, 0
- Histidine metabolism: 10, 0
- Threonine and Lysine Metabolism: 10, 0
- Citric Acid Cycle: 7, 0
- Ubiquinone and other pterpenoids biosynthesis: 7, 0
- Alanine and Aspartate Metabolism: 6, 0
- Cysteine Metabolism: 6, 0
- Glutamate metabolism: 6, 0
- Lipopolysaccharide Biosynthesis / Recycling: 5, 0
- Pyruvate metabolism: 5, 0
- Glyoxylate and dicarboxylate metabolism: 5, 0
- Nitrogen metabolism: 5, 0
- Methionine Metabolism: 5, 0
- Vitamins and Cofactor Biosynthesis: 4, 0
- Riboflavin metabolism: 3, 0
- Starch and sucrose metabolism: 3, 0
- Fructose and mannose metabolism: 3, 0
- Terpenoid backbone biosynthesis: 3, 0
- Methylglyoxal Metabolism: 3, 0
- Anaplerotic Reactions: 3, 0
- Membrane Lipid Metabolism: 3, 0
- Peptidoglycan biosynthesis: 2, 0
- Vitamin B6 metabolism: 2, 0
- Butanoate metabolism: 2, 0
- Glyoxylate Metabolism: 2, 0
- Cofactor biosynthesis: Vitamin B12: 2, 0
- Heme Degradation: 2, 0
- PHB byosynthesis: 2, 0
- Nucleotides: 2, 0
- cyanophycin metabolism: 2, 0
- Central Metabolism: 2, 0
- Steroid biosynthesis: 2, 0
- Purine metabolism: 2, 0
- NAD Metabolism: 2, 0
- Pyrimidine metabolism: 2, 0
- Gluconeogenesis: 2, 0
- Glycine, serine, alanine, and threonine metabolism: 2, 0
- Polyprenyl Metabolism: 2, 0
- Glycogen and sucrose metabolism: 2, 0
- Tyrosine metabolism: 2, 0
- Folate biosynthesis: 2, 0
- Galactose metabolism: 2, 0
- Glutathione metabolism: 2, 0
- Glycine and Serine Metabolism: 2, 0
- Purine synthesis: 2, 0
- Transport: Thylakoid Membrane: 2, 0
- Nucleotide Metabolism: 1, 0
- Tetrahydrobiopterin: 1, 0
- ROS Detoxification: 1, 0
- Respiration: 1, 0
- Carbon fixation: 1, 0
- TCA cycle: 1, 0
- Amino Acid Metabolism: 1, 0
- Sulfur Cysteine and methionine metabolism: 1, 0
- Sterol Metabolism: 1, 0
- beta-Alanine metabolism: 1, 0
- Pyridoxine Metabolism: 1, 0
- Hydrogen production: 1, 0
- Phenylalanine metabolism: 1, 0
- Transport, Outer Membrane: 1, 0
- Cholesterol metabolism: 1, 0
- Thiamin Biosynthesis: 1, 0
- Thiamine metabolism: 1, 0
- CoA Biosynthesis: 1, 0
- Transport, extracellular: 1, 0
- Urea cycle/amino group metabolism: 1, 0
- Calvin cycle/Pentose phosphate pathway: 1, 0
- Biomass and maintenance functions: 1, 0
- IMP Biosynthesis: 1, 0
- Transport, ABC system: 1, 0
- Vitamin B12 metabolism: 1, 0
- COA SYNTHESIS: 1, 0
- Tryptophan metabolism: 1, 0
- Peptidoglycan Metabolism: 1, 0
- Cofactor and Prosthetic Group Biosynthesis, Porphyrin and Chlorophyll Metabolism: 1, 0
- Heme synthesis: 1, 0
- Inositol phosphate metabolism: 1, 0
- Terpenoid Biosynthesis: 1, 0
- Phenylalanine, tyrosine and tryptophan biosynthesis: 1, 0
- Glycerolipid metabolism: 1, 0
- Phylloquinone biosynthesis: 1, 0
- Glycine, serine and threonine metabolism: 1, 0
- Methionine and cysteine metabolism: 1, 0
- UREA CYCLE: 1, 0
- Photorespiration/Glyoxylate Degredation: 1, 0
- Aminosugar metabolism: 1, 0
- Carbohydrate Metabolism: 1, 0

Biomass reaction BiomassLipid: 0.13211 Digalactosyl-diacylglycerol(n-C16) + 0.009757 Digalactosyl-diacylglycerol(n-C16_1) + 0.00226 Digalactosyl-diacylglycerol(n-C18_0) + 0.002953 Digalactosyl-diacylglycerol(n-C18_1) + 0.002953 Digalactosyl-diacylglycerol(n-C18_1) + 0.033727 Digalactosyl-diacylglycerol(n-C18_2) + 0.073361 Digalactosyl-diacylglycerol(n-C18_3) + 0.000963 Digalactosyl-diacylglycerol(n-C18_3) + 0.00398 Digalactosyl-diacylglycerol(n-C18_4) + 0.192938 1,2-Diacyl-3-beta-D-galactosyl-sn-glycerol (n-C16) + 0.01123 1,2-Diacyl-3-beta-D-galactosyl-sn-glycerol (n-C16_1) + 0.000497 1,2-Diacyl-3-beta-D-galactosyl-sn-glycerol (n-C18_0) + 0.004602 1,2-Diacyl-3-beta-D-galactosyl-sn-glycerol (n-C18_1) + 0.004602 1,2-Diacyl-3-beta-D-galactosyl-sn-glycerol (n-C18_1) + 0.061434 1,2-Diacyl-3-beta-D-galactosyl-sn-glycerol (n-C18_2) + 0.091587 1,2-Diacyl-3-beta-D-galactosyl-sn-glycerol (n-C18_3) + 0.00046 1,2-Diacyl-3-beta-D-galactosyl-sn-glycerol (n-C18_3) + 0.002761 1,2-Diacyl-3-beta-D-galactosyl-sn-glycerol (n-C18_4) + 0.05087 Phosphatidylglycerol (dihexadecanoyl, n-C16_0) + 0.000867 Phosphatidylglycerol (dihexadec-9-enoyl, n-C16_1) + 0.001744 Phosphatidylglycerol (dioctadecanoyl, n-C18_0) + 0.003246 Phosphatidylglycerol (dioctadec-9-enoyl, n-C18_1) + 0.003246 Phosphatidylglycerol (dioctadec-enoyl, n-C18_1) + 0.032967 Phosphatidylglycerol (dioctadec-9-12-dienoyl, n-C18_2) + 6e-06 Phosphatidylglycerol (dioctadec-6-9-12-trienoyl, n-C18_3) + 0.008236 Phosphatidylglycerol (dioctadec-9-12-15-trienoyl, n-C18_3) + 6e-06 Phosphatidylglycerol (dioctadec-6-9-12-15-tetraenoyl, n-C18_4) + 0.151958 Sulfoquinovosyldiacylglycerol (n-C16_0) + 0.017555 Sulfoquinovosyldiacylglycerol (n-C16_1) + 0.003336 Sulfoquinovosyldiacylglycerol (n-C18_0) + 0.01952 Sulfoquinovosyldiacylglycerol (n-C18_1) + 0.01952 Sulfoquinovosyldiacylglycerol (n-C18_1) + 0.051887 Sulfoquinovosyldiacylglycerol (n-C18_2) + 0.001606 Sulfoquinovosyldiacylglycerol (n-C18_3) + 0.002224 Sulfoquinovosyldiacylglycerol (n-C18_3) + 6e-06 Sulfoquinovosyldiacylglycerol (n-C18_4) => Biomass Lipid

Biomass reaction BiomassProtein: 0.0849442 L-Alanine + 0.050423 L-Arginine + 0.0405602 L-Asparagine + 0.050323 L-Aspartate + 0.00996374 L-Cysteine + 0.0556556 L-Glutamine + 0.0605881 L-Glutamate + 0.0738726 Glycine + 0.018619 L-Histidine + 0.0628011 L-Isoleucine + 0.114131 L-Leucine + 0.0418688 L-Lysine + 0.0196255 L-Methionine + 0.040158 L-Phenylalanine + 0.0513274 L-Proline + 0.0580707 L-Serine + 0.0549512 L-Threonine + 0.0154991 L-Tryptophan + 0.0291865 L-Tyrosine + 0.0674315 L-Valine + 4.32 ATP + 4.32 H2O => 4.32 ADP + 4.32 Phosphate + 4.32 H+ + Biomass Protein